Metabolic pathways - Mesocricetus auratus (golden hamster) (part 4 of 15)
KEGG pathway maua01100
Organism: Mesocricetus auratus (golden hamster) (Eukaryotes > Animals > Mammals > Rodents)
Derived from the reference map by orthology, which does not show that the pathway is active here.

[C19/C18-Steroid hormone biosynthesis, pregnenolone => androstenedione => estrone (module M00110, complete in this genome)]
(5) 19-Hydroxyandrost-4-ene-3,17-dione <=> 19-Oxoandrost-4-ene-3,17-dione. 19-Hydroxyandrost-4-ene-3,17-dione + [Reduced NADPH---hemoprotein reductase] + Oxygen <=> 19-Oxoandrost-4-ene-3,17-dione + [Oxidized NADPH---hemoprotein reductase] + 2 H2O (R04759, EC 1.14.14.14). Catalysed by aromatase: 101836523.
(6) 19-Oxoandrost-4-ene-3,17-dione <=> Estrone. 19-Oxoandrost-4-ene-3,17-dione + Oxygen + [Reduced NADPH---hemoprotein reductase] <=> Estrone + Formate + [Oxidized NADPH---hemoprotein reductase] + H2O (R02351, EC 1.14.14.14). Catalysed by aromatase: 101836523.

[Pyrimidine degradation, uracil => beta-alanine, thymine => 3-aminoisobutanoate (module M00046, complete in this genome)]
(1) Uracil <=> 5,6-Dihydrouracil. 5,6-Dihydrouracil + NADP+ <=> Uracil + NADPH + H+ (R00978, EC 1.3.1.2). Catalysed by dihydropyrimidine dehydrogenase (NADP+): Dpyd (101842442).
(2) 5,6-Dihydrouracil <=> 3-Ureidopropionate. 5,6-Dihydrouracil + H2O <=> 3-Ureidopropionate (R02269, EC 3.5.2.2). Catalysed by dihydropyrimidinase: Dpys (101839120).
(3) 3-Ureidopropionate <=> beta-Alanine. 3-Ureidopropionate + H2O <=> beta-Alanine + CO2 + Ammonia (R00905, EC 3.5.1.6). Catalysed by beta-ureidopropionase: Upb1 (101834627).
(4) New starting compound: Thymine <=> (R)-5,6-Dihydrothymine. (R)-5,6-Dihydrothymine + NADP+ <=> Thymine + NADPH + H+ (R01415, EC 1.3.1.2). Catalysed by dihydropyrimidine dehydrogenase (NADP+): Dpyd.
(5) (R)-5,6-Dihydrothymine <=> (R)-3-Ureidoisobutyrate. (R)-5,6-Dihydrothymine + H2O <=> (R)-3-Ureidoisobutyrate (R03055, EC 3.5.2.2). Catalysed by dihydropyrimidinase: Dpys.
(6) (R)-3-Ureidoisobutyrate <=> (R)-3-Amino-2-methylpropanoate. (R)-3-Ureidoisobutyrate + H2O <=> (R)-3-Amino-2-methylpropanoate + CO2 + Ammonia (R04666, EC 3.5.1.6). Catalysed by beta-ureidopropionase: Upb1.

[O-glycan biosynthesis, mucin type core (module M00056, complete in this genome)]
(1) [Protein]-L-serine + UDP-N-acetyl-D-galactosamine <=> Tn antigen. UDP-N-acetyl-D-galactosamine + [Protein]-L-serine <=> UDP + Tn antigen (R05907, EC 2.4.1.41). Catalysed by polypeptide N-acetylgalactosaminyltransferase: Galnt15 (101822860), Galnt16 (101823283), Galnt3 (101823434), Galnt2 (101823601), Galnt13 (101824606), Galnt5 (101826869), 101828090, Galnt6 (101829410), Galnt14 (101830516), Galnt7 (101831766), Galntl6 (101832199), Galnt1 (101834679), 101835361, Galnt11 (101836660), Galnt18 (101838770), Galnt10 (101838838), Galnt12 (101840390), Galnt17 (101841745), Galnt8 (101842023), Galnt9 (101843443), 101843753, Galntl5 (121136523).
(2) Tn antigen <=> Thomsen-Friedenreich antigen. UDP-D-galactose + Tn antigen <=> UDP + Thomsen-Friedenreich antigen (R05908, EC 2.4.1.122). Catalysed by glycoprotein-N-acetylgalactosamine 3-beta-galactosyltransferase: C1galt1 (101837192); C1GALT1-specific chaperone 1: 101832720, C1galt1c1 (101843630).
(3) Thomsen-Friedenreich antigen <=> (Gal)1 (GalNAc)1 (GlcNAc)1 (Ser/Thr)1. UDP-N-acetyl-D-glucosamine + Thomsen-Friedenreich antigen <=> UDP + G00025 (R05912, EC 2.4.1.102). Catalysed by beta-1,3-galactosyl-O-glycosyl-glycoprotein beta-1,6-N-acetylglucosaminyltransferase: Gcnt1 (106021036); N-acetylglucosaminyltransferase 3, mucin type: Gcnt3 (101833765); beta-1,6-N-acetylglucosaminyltransferase 4: Gcnt4 (101829131).
(4) From the product of step 1: Tn antigen <=> (GalNAc)1 (GlcNAc)1 (Ser/Thr)1. UDP-N-acetyl-D-glucosamine + Tn antigen <=> UDP + G00028 (R05909, EC 2.4.1.147). Catalysed by acetylgalactosaminyl-O-glycosyl-glycoprotein beta-1,3-N-acetylglucosaminyltransferase: B3gnt6 (101843598).
(5) (GalNAc)1 (GlcNAc)1 (Ser/Thr)1 <=> (GalNAc)1 (GlcNAc)2 (Ser/Thr)1. UDP-N-acetyl-D-glucosamine + G00028 <=> UDP + G00029 (R05915, EC 2.4.1.148). Catalysed by N-acetylglucosaminyltransferase 3, mucin type: Gcnt3.
(6) From the product of step 1: Tn antigen <=> (GalNAc)1 (GlcNAc)1 (Ser/Thr)1. UDP-N-acetyl-D-glucosamine + Tn antigen <=> UDP + G00031 (R05910, EC 2.4.1.102). Catalysed by beta-1,3-galactosyl-O-glycosyl-glycoprotein beta-1,6-N-acetylglucosaminyltransferase: Gcnt1.

[Tyrosine degradation, tyrosine => homogentisate (module M00044, complete in this genome)]
(1) L-Tyrosine <=> 3-(4-Hydroxyphenyl)pyruvate. L-Tyrosine + 2-Oxoglutarate <=> 3-(4-Hydroxyphenyl)pyruvate + L-Glutamate (R00734, EC 2.6.1.1, 2.6.1.5). Catalysed by tyrosine aminotransferase: Tat; aspartate aminotransferase, cytoplasmic: Got1l1 (101824766), Got1 (101840215); aspartate aminotransferase, mitochondrial: Got2 (101834566). Alternatively: L-Tyrosine + H2O + Oxygen <=> 3-(4-Hydroxyphenyl)pyruvate + Ammonia + Hydrogen peroxide (R00729, EC 1.4.3.2). Catalysed by L-amino-acid oxidase: Il4i1 (101827975), 101836430, 101840413.
(2) 3-(4-Hydroxyphenyl)pyruvate <=> Homogentisate. 3-(4-Hydroxyphenyl)pyruvate + Oxygen <=> Homogentisate + CO2 (R02521, EC 1.13.11.27). Catalysed by 4-hydroxyphenylpyruvate dioxygenase: Hpd (101839322).
(3) Homogentisate <=> 4-Maleylacetoacetate. Homogentisate + Oxygen <=> 4-Maleylacetoacetate (R02519, EC 1.13.11.5). Catalysed by homogentisate 1,2-dioxygenase: Hgd (101844550).
(4) 4-Maleylacetoacetate <=> 4-Fumarylacetoacetate (R03181, EC 5.2.1.2). Catalysed by maleylacetoacetate isomerase: Gstz1 (101839269).
(5) 4-Fumarylacetoacetate <=> Acetoacetate + Fumarate. Acetoacetate + Fumarate <=> 4-Fumarylacetoacetate + H2O (R01364, EC 3.7.1.2). Catalysed by fumarylacetoacetase: Fah (101841280).

[Tetrahydrobiopterin biosynthesis, GTP => BH4 (module M00842, complete in this genome)]
(1) GTP <=> Formamidopyrimidine nucleoside triphosphate. GTP + H2O <=> Formamidopyrimidine nucleoside triphosphate (R00428, EC 3.5.4.16). Catalysed by GTP cyclohydrolase IA: Gch1 (101829850).
(2) Formamidopyrimidine nucleoside triphosphate <=> 2,5-Diaminopyrimidine nucleoside triphosphate. Formamidopyrimidine nucleoside triphosphate + H2O <=> 2,5-Diaminopyrimidine nucleoside triphosphate + Formate (R05046, EC 3.5.4.16). Catalysed by GTP cyclohydrolase IA: Gch1.
(3) 2,5-Diaminopyrimidine nucleoside triphosphate <=> 2,5-Diamino-6-(5'-triphosphoryl-3',4'-trihydroxy-2'-oxopentyl)-amino-4-oxopyrimidine (R05048, EC 3.5.4.16). Catalysed by GTP cyclohydrolase IA: Gch1.
(4) 2,5-Diamino-6-(5'-triphosphoryl-3',4'-trihydroxy-2'-oxopentyl)-amino-4-oxopyrimidine <=> 7,8-Dihydroneopterin 3'-triphosphate. 7,8-Dihydroneopterin 3'-triphosphate + H2O <=> 2,5-Diamino-6-(5'-triphosphoryl-3',4'-trihydroxy-2'-oxopentyl)-amino-4-oxopyrimidine (R04639, EC 3.5.4.16). Catalysed by GTP cyclohydrolase IA: Gch1.
(5) 7,8-Dihydroneopterin 3'-triphosphate <=> 6-Pyruvoyltetrahydropterin. 7,8-Dihydroneopterin 3'-triphosphate <=> 6-Pyruvoyltetrahydropterin + Triphosphate (R04286, EC 4.2.3.12). Catalysed by 6-pyruvoyltetrahydropterin/6-carboxytetrahydropterin synthase: Pts (101824416).
(6) 6-Pyruvoyltetrahydropterin <=> Tetrahydrobiopterin. Tetrahydrobiopterin + 2 NADP+ <=> 6-Pyruvoyltetrahydropterin + 2 NADPH + 2 H+ (R08208, EC 1.1.1.153). Catalysed by sepiapterin reductase: 101830960.

[Pyrimidine deoxyribonucleotide biosynthesis, UDP => dTTP (module M00938, complete in this genome)]
(1) UDP <=> dUDP. Reaction R02018 (Rrm1, Rrm2, Rrm2b), as in step 7 of module M00053.
(2) dUDP <=> dUTP. Reaction R02331 (Nme3, Nme6, Nme4, Nme7, 101838863, 106021590, Ak9), as in step 8 of module M00053.
(3) dUTP <=> dUMP. dUTP + H2O <=> dUMP + Diphosphate (R02100, EC 3.6.1.23). Catalysed by dUTP diphosphatase: Dut (101827041), 101841957.
(4) dUMP <=> dTMP. dUMP + 5,10-Methylenetetrahydrofolate <=> Dihydrofolate + dTMP (R02101, EC 2.1.1.45). Catalysed by thymidylate synthase: Tyms (101829990).
(5) dTMP <=> dTDP. ATP + dTMP <=> ADP + dTDP (R02094, EC 2.7.4.9). Catalysed by dTMP kinase: Dtymk (101832039).
(6) dTDP <=> dTTP. ATP + dTDP <=> ADP + dTTP (R02093, EC 2.7.4.6). Catalysed by nucleoside-diphosphate kinase: Nme3, Nme6, Nme4, Nme7, 101838863, 106021590; adenylate/nucleoside-diphosphate kinase: Ak9.

[CMP-Neu5Ac/Neu5Gc biosynthesis, animals, UDP-GlcNAc => CMP-Neu5Ac => CMP-Neu5Gc (module M00955, complete in this genome)]
(1) UDP-N-acetyl-alpha-D-glucosamine <=> N-Acetyl-D-mannosamine. UDP-N-acetyl-alpha-D-glucosamine + H2O <=> N-Acetyl-D-mannosamine + UDP (R00414, EC 3.2.1.183). Catalysed by bifunctional UDP-N-acetylglucosamine 2-epimerase / N-acetylmannosamine kinase: Gne (101825421).
(2) N-Acetyl-D-mannosamine <=> N-Acetyl-D-mannosamine 6-phosphate. ATP + N-Acetyl-D-mannosamine <=> ADP + N-Acetyl-D-mannosamine 6-phosphate (R02705, EC 2.7.1.60). Catalysed by bifunctional UDP-N-acetylglucosamine 2-epimerase / N-acetylmannosamine kinase: Gne.
(3) N-Acetyl-D-mannosamine 6-phosphate <=> N-Acetylneuraminate 9-phosphate. N-Acetylneuraminate 9-phosphate + Orthophosphate <=> N-Acetyl-D-mannosamine 6-phosphate + Phosphoenolpyruvate + H2O (R04435, EC 2.5.1.56, 2.5.1.57). Catalysed by sialic acid synthase: Nans (101830178).
(4) N-Acetylneuraminate 9-phosphate <=> N-Acetylneuraminate. N-Acetylneuraminate 9-phosphate + H2O <=> N-Acetylneuraminate + Orthophosphate (R01805, EC 3.1.3.29). Catalysed by N-acylneuraminate-9-phosphatase: Nanp (101831045).
(5) N-Acetylneuraminate <=> CMP-N-acetylneuraminate. CTP + N-Acetylneuraminate <=> Diphosphate + CMP-N-acetylneuraminate (R01117, EC 2.7.7.43). Catalysed by N-acylneuraminate/3-deoxy-D-glycero-D-galacto-nononate cytidylyltransferase: Cmas (101834722).
(6) CMP-N-acetylneuraminate <=> CMP-N-glycoloylneuraminate. CMP-N-acetylneuraminate + 2 Ferrocytochrome b5 + Oxygen + 2 H+ <=> CMP-N-glycoloylneuraminate + 2 Ferricytochrome b5 + H2O (R01115, EC 1.14.18.2). Catalysed by CMP-N-acetylneuraminate monooxygenase: 101827296.

[C19-Steroid hormone biosynthesis, pregnenolone => testosterone => dihydrotestosterone (module M00976, complete in this genome)]
(1) Pregnenolone <=> 17alpha-Hydroxypregnenolone. Reaction R03783 (Cyp17a1), as in step 1 of module M00110.
(2) 17alpha-Hydroxypregnenolone <=> Dehydroepiandrosterone. Reaction R08517 (Cyp17a1), as in step 2 of module M00110.
(3) Dehydroepiandrosterone <=> Androstenedione. Reaction R01837 (101837099, Hao2, 121138738, 121142382), as in step 3 of module M00110.
(4) Androstenedione <=> Testosterone. Testosterone + NAD+ <=> Androstenedione + NADH + H+ (R01836, EC 1.1.1.239, 1.1.1.51). Catalysed by aldo-keto reductase family 1 member C3: 101841267; 17beta-estradiol 17-dehydrogenase / 3alpha(17beta)-hydroxysteroid dehydrogenase (NAD+): Hsd17b2 (101841187); 17beta-estradiol 17-dehydrogenase / 3alpha(17beta)-hydroxysteroid dehydrogenase (NAD+) / 3-oxoacyl-[acyl-carrier protein] reductase alpha subunit: Hsd17b8 (101822987). Alternatively: Testosterone + NADP+ <=> Androstenedione + NADPH + H+ (R01838, EC 1.1.1.51, 1.1.1.64). Catalysed by aldo-keto reductase family 1 member C3: 101841267; testosterone 17beta-dehydrogenase (NADP+): Hsd17b3 (101836124).
(5) Testosterone <=> Dihydrotestosterone. Dihydrotestosterone + NADP+ <=> Testosterone + NADPH + H+ (R02497, EC 1.3.1.22). Catalysed by 3-oxo-5-alpha-steroid 4-dehydrogenase 1: Srd5a1 (101835647); 3-oxo-5-alpha-steroid 4-dehydrogenase 2: Srd5a2 (101831309); 3-oxo-5-alpha-steroid 4-dehydrogenase 3 / polyprenol reductase: Srd5a3 (101843963).

[C21-Steroid hormone biosynthesis, progesterone => cortisol/cortisone (module M00109, complete in this genome)]
(1) Progesterone <=> 17alpha-Hydroxyprogesterone. Progesterone + [Reduced NADPH---hemoprotein reductase] + Oxygen <=> 17alpha-Hydroxyprogesterone + [Oxidized NADPH---hemoprotein reductase] + H2O (R02211, EC 1.14.14.19). Catalysed by steroid 17alpha-monooxygenase / 17alpha-hydroxyprogesterone deacetylase: Cyp17a1.
(2) 17alpha-Hydroxyprogesterone <=> 11-Deoxycortisol. 17alpha-Hydroxyprogesterone + [Reduced NADPH---hemoprotein reductase] + Oxygen <=> 11-Deoxycortisol + [Oxidized NADPH---hemoprotein reductase] + H2O (R03326, EC 1.14.14.16). Catalysed by steroid 21-monooxygenase: 101840777.
(3) 11-Deoxycortisol <=> Cortisol. 11-Deoxycortisol + 2 Reduced ferredoxin + Oxygen + 2 H+ <=> Cortisol + 2 Oxidized ferredoxin + H2O (R02843, EC 1.14.15.4). Catalysed by steroid 11beta-monooxygenase: 101823339, 101823606.
(4) Cortisol <=> Cortisone. Cortisol + NAD+ <=> Cortisone + NADH + H+ (R02834, EC 1.1.1.-). Catalysed by corticosteroid 11-beta-dehydrogenase isozyme 2: Hsd11b2 (101828027). Alternatively: Cortisol + NADP+ <=> Cortisone + NADPH + H+ (R02836, EC 1.1.1.146). Catalysed by corticosteroid 11-beta-dehydrogenase isozyme 1: Hsd11b1 (101835279).

[Urea cycle (module M00029, complete in this genome)]
(1) Ammonia <=> Carbamoyl phosphate. 2 ATP + Ammonia + CO2 + H2O <=> 2 ADP + Orthophosphate + Carbamoyl phosphate (R00149, EC 6.3.4.16). Catalysed by carbamoyl-phosphate synthase (ammonia): Cps1 (101832270).
(2) Carbamoyl phosphate + L-Ornithine <=> L-Citrulline. Carbamoyl phosphate + L-Ornithine <=> Orthophosphate + L-Citrulline (R01398, EC 2.1.3.3). Catalysed by ornithine carbamoyltransferase: Otc (101837810).
(3) L-Citrulline + L-Aspartate <=> N-(L-Arginino)succinate. ATP + L-Citrulline + L-Aspartate <=> AMP + Diphosphate + N-(L-Arginino)succinate (R01954, EC 6.3.4.5). Catalysed by argininosuccinate synthase: Ass1 (101834326).
(4) N-(L-Arginino)succinate <=> L-Arginine + Fumarate. N-(L-Arginino)succinate <=> Fumarate + L-Arginine (R01086, EC 4.3.2.1). Catalysed by argininosuccinate lyase: Asl (101836637).
(5) L-Arginine <=> L-Ornithine + Urea. L-Arginine + H2O <=> L-Ornithine + Urea (R00551, EC 3.5.3.1). Catalysed by arginase: Arg1 (101825450), Arg2 (101825479).

[Guanine ribonucleotide biosynthesis, IMP => GDP,GTP (module M00050, complete in this genome)]
(1) IMP <=> Xanthosine 5'-phosphate. IMP + NAD+ + H2O <=> Xanthosine 5'-phosphate + NADH + H+ (R01130, EC 1.1.1.205). Catalysed by IMP dehydrogenase: Impdh1 (101838245), Impdh2 (101843324).
(2) Xanthosine 5'-phosphate <=> GMP. ATP + Xanthosine 5'-phosphate + Ammonia <=> AMP + Diphosphate + GMP (R01230, EC 6.3.5.2). Catalysed by GMP synthase (glutamine-hydrolysing): Gmps (101828827). Alternatively: ATP + Xanthosine 5'-phosphate + L-Glutamine + H2O <=> AMP + Diphosphate + GMP + L-Glutamate (R01231, EC 6.3.5.2). Catalysed by GMP synthase (glutamine-hydrolysing): Gmps.
(3) GMP <=> GDP. ATP + GMP <=> ADP + GDP (R00332, EC 2.7.4.8). Catalysed by guanylate kinase: Guk1 (101826596).
(4) GDP <=> GTP. ATP + GDP <=> ADP + GTP (R00330, EC 2.7.4.6). Catalysed by nucleoside-diphosphate kinase: Nme3, Nme6, Nme4, Nme7, 101838863, 106021590; adenylate/nucleoside-diphosphate kinase: Ak9.

[Pyrimidine ribonucleotide biosynthesis, UMP => UDP/UTP,CDP/CTP (module M00052, complete in this genome)]
(1) UMP <=> UDP. ATP + UMP <=> ADP + UDP (R00158, EC 2.7.4.14). Catalysed by UMP-CMP kinase: Cmpk1 (101833753); UMP-CMP kinase 2, mitochondrial: Cmpk2 (101836478).
(2) UDP <=> UTP. ATP + UDP <=> ADP + UTP (R00156, EC 2.7.4.6). Catalysed by nucleoside-diphosphate kinase: Nme3, Nme6, Nme4, Nme7, 101838863, 106021590; adenylate/nucleoside-diphosphate kinase: Ak9.
(3) UTP <=> CTP. ATP + UTP + Ammonia <=> ADP + Orthophosphate + CTP (R00571, EC 6.3.4.2). Catalysed by CTP synthase: Ctps2 (101840465), Ctps1 (101840757). Alternatively: ATP + UTP + L-Glutamine + H2O <=> ADP + Orthophosphate + CTP + L-Glutamate (R00573, EC 6.3.4.2). Catalysed by CTP synthase: Ctps2, Ctps1.
(4) CTP <=> CDP. ATP + CDP <=> ADP + CTP (R00570, EC 2.7.4.6). Catalysed by nucleoside-diphosphate kinase: Nme3, Nme6, Nme4, Nme7, 101838863, 106021590; adenylate/nucleoside-diphosphate kinase: Ak9.

[C1-unit interconversion, eukaryotes (module M00141, complete in this genome)]
(1) Tetrahydrofolate <=> 5,10-Methylenetetrahydrofolate. 5,10-Methylenetetrahydrofolate + Glycine + H2O <=> Tetrahydrofolate + L-Serine (R00945, EC 2.1.2.1). Catalysed by glycine hydroxymethyltransferase: Shmt2 (101833272), Shmt1 (101839448).
(2) 5,10-Methylenetetrahydrofolate <=> 5,10-Methenyltetrahydrofolate. 5,10-Methylenetetrahydrofolate + NADP+ <=> 5,10-Methenyltetrahydrofolate + NADPH (R01220, EC 1.5.1.5). Catalysed by methylenetetrahydrofolate dehydrogenase (NADP+) / methenyltetrahydrofolate cyclohydrolase / formyltetrahydrofolate synthetase: Mthfd1 (101827588). Alternatively: 5,10-Methylenetetrahydrofolate + NAD+ <=> 5,10-Methenyltetrahydrofolate + NADH (R01218, EC 1.5.1.15). Catalysed by methylenetetrahydrofolate dehydrogenase(NAD+) / 5,10-methenyltetrahydrofolate cyclohydrolase: Mthfd2l (101834616), Mthfd2 (101838681).
(3) 5,10-Methenyltetrahydrofolate <=> 10-Formyltetrahydrofolate. 5,10-Methenyltetrahydrofolate + H2O <=> 10-Formyltetrahydrofolate + H+ (R01655, EC 3.5.4.9). Catalysed by methylenetetrahydrofolate dehydrogenase (NADP+) / methenyltetrahydrofolate cyclohydrolase / formyltetrahydrofolate synthetase: Mthfd1; methylenetetrahydrofolate dehydrogenase(NAD+) / 5,10-methenyltetrahydrofolate cyclohydrolase: Mthfd2l, Mthfd2.
(4) 10-Formyltetrahydrofolate <=> Tetrahydrofolate. Tetrahydrofolate + Formate + ATP <=> ADP + Orthophosphate + 10-Formyltetrahydrofolate (R00943, EC 6.3.4.3). Catalysed by methylenetetrahydrofolate dehydrogenase (NADP+) / methenyltetrahydrofolate cyclohydrolase / formyltetrahydrofolate synthetase: Mthfd1; monofunctional C1-tetrahydrofolate synthase, mitochondrial: Mthfd1l (101834424).

[Catecholamine biosynthesis, tyrosine => dopamine => noradrenaline => adrenaline (module M00042, complete in this genome)]
(1) L-Tyrosine <=> 3,4-Dihydroxy-L-phenylalanine. L-Tyrosine + Oxygen <=> 3,4-Dihydroxy-L-phenylalanine + H2O (R00731, EC 1.14.18.1). Catalysed by tyrosinase: Tyr (101840761). Alternatively: Tetrahydrobiopterin + L-Tyrosine + Oxygen <=> 3,4-Dihydroxy-L-phenylalanine + Dihydrobiopterin + H2O (R01815, EC 1.14.16.2). Catalysed by tyrosine 3-monooxygenase: Th (101823328).
(2) 3,4-Dihydroxy-L-phenylalanine <=> Dopamine. 3,4-Dihydroxy-L-phenylalanine <=> Dopamine + CO2 (R02080, EC 4.1.1.28). Catalysed by aromatic-L-amino-acid/L-tryptophan decarboxylase: Ddc (101843896).
(3) Dopamine <=> L-Noradrenaline. Dopamine + 2 Ascorbate + Oxygen <=> L-Noradrenaline + 2 Monodehydroascorbate + H2O (R02535, EC 1.14.17.1). Catalysed by dopamine beta-monooxygenase: Dbh (101829122).
(4) L-Noradrenaline <=> L-Adrenaline. S-Adenosyl-L-methionine + L-Noradrenaline <=> S-Adenosyl-L-homocysteine + L-Adrenaline (R02533, EC 2.1.1.28). Catalysed by phenylethanolamine N-methyltransferase: Pnmt (101842703).

[Coenzyme A biosynthesis, pantothenate => CoA (module M00120, complete in this genome)]
(1) Pantothenate <=> D-4'-Phosphopantothenate. ATP + Pantothenate <=> ADP + D-4'-Phosphopantothenate (R03018, EC 2.7.1.33). Catalysed by type II pantothenate kinase: Pank3 (101828180), Pank2 (101844180), Pank1 (101844699).
(2) D-4'-Phosphopantothenate <=> (R)-4'-Phosphopantothenoyl-L-cysteine. ATP + D-4'-Phosphopantothenate + L-Cysteine <=> AMP + Diphosphate + (R)-4'-Phosphopantothenoyl-L-cysteine (R04230, EC 6.3.2.51). Catalysed by phosphopantothenate---cysteine ligase (ATP): Ppcs (101825463).
(3) (R)-4'-Phosphopantothenoyl-L-cysteine <=> Pantetheine 4'-phosphate. (R)-4'-Phosphopantothenoyl-L-cysteine <=> Pantetheine 4'-phosphate + CO2 (R03269, EC 4.1.1.36). Catalysed by phosphopantothenoylcysteine decarboxylase: Ppcdc (101823095).
(4) Pantetheine 4'-phosphate <=> Dephospho-CoA. ATP + Pantetheine 4'-phosphate <=> Diphosphate + Dephospho-CoA (R03035, EC 2.7.7.3). Catalysed by phosphopantetheine adenylyltransferase / dephospho-CoA kinase: Coasy (101832356).
(5) Dephospho-CoA <=> CoA. ATP + Dephospho-CoA <=> ADP + CoA (R00130, EC 2.7.1.24). Catalysed by phosphopantetheine adenylyltransferase / dephospho-CoA kinase: Coasy.

[Sphingosine biosynthesis (module M00099, complete in this genome)]
(1) Palmitoyl-CoA <=> 3-Dehydrosphinganine. Palmitoyl-CoA + L-Serine <=> 3-Dehydrosphinganine + CoA + CO2 (R01281, EC 2.3.1.50). Catalysed by serine palmitoyltransferase: Sptlc1 (101829949), Sptlc2 (101837635), Sptlc3 (101838470).
(2) 3-Dehydrosphinganine <=> Sphinganine. Sphinganine + NADP+ <=> 3-Dehydrosphinganine + NADPH + H+ (R02978, EC 1.1.1.102). Catalysed by 3-dehydrosphinganine reductase: Kdsr (101833354).
(3) Sphinganine <=> Dihydroceramide. Acyl-CoA + Sphinganine <=> CoA + Dihydroceramide (R06517, EC 2.3.1.291, 2.3.1.297, 2.3.1.298, 2.3.1.299). Catalysed by sphingoid base N-stearoyltransferase: Cers1 (101834237); sphingoid base N-palmitoyltransferase: Cers5 (101835560), Cers6 (101842471); very-long-chain ceramide synthase: Cers2 (101827969), Cers4 (101839879); very-long-chain ceramide synthase / ultra-long-chain ceramide synthase: Cers3 (101843120).
(4) Dihydroceramide <=> N-Acylsphingosine. Dihydroceramide + 2 Ferrocytochrome b5 + Oxygen + 2 H+ <=> N-Acylsphingosine + 2 Ferricytochrome b5 + 2 H2O (R06519, EC 1.14.19.17). Catalysed by sphingolipid 4-desaturase/C4-monooxygenase: Degs1 (101834205), Degs2 (101835052), 101835264, 101836958.
(5) N-Acylsphingosine <=> Sphingosine. N-Acylsphingosine + H2O <=> Fatty acid + Sphingosine (R01494, EC 3.5.1.23). Catalysed by alkaline ceramidase: Acer2 (101822580), Acer1 (101826733); acid ceramidase: Asah1 (101840880); neutral ceramidase: Asah2 (101825267).

[N-glycan precursor trimming (module M00073, complete in this genome)]
(1) (Glc)3 (GlcNAc)2 (Man)9 (Asn)1 <=> (Glc)2 (GlcNAc)2 (Man)9 (Asn)1. H2O + G00009 <=> beta-D-Glucose + G00171 (R05979, EC 3.2.1.106). Catalysed by mannosyl-oligosaccharide glucosidase: Mogs (101835788).
(2) (Glc)2 (GlcNAc)2 (Man)9 (Asn)1 <=> (Glc)1 (GlcNAc)2 (Man)9 (Asn)1. H2O + G00171 <=> D-Glucose + G00010 (R05980, EC 3.2.1.207). Catalysed by mannosyl-oligosaccharide alpha-1,3-glucosidase: Ganab (101823234).
(3) (Glc)1 (GlcNAc)2 (Man)9 (Asn)1 <=> (GlcNAc)2 (Man)9 (Asn)1. H2O + G00010 <=> D-Glucose + G00011 (R05981, EC 3.2.1.207). Catalysed by mannosyl-oligosaccharide alpha-1,3-glucosidase: Ganab.
(4) (GlcNAc)2 (Man)9 (Asn)1 <=> (GlcNAc)2 (Man)8 (Asn)1. H2O + G00011 <=> D-Mannose + G10694 (R06722, EC 3.2.1.209). Catalysed by endoplasmic reticulum Man9GlcNAc2 1,2-alpha-mannosidase: Man1b1 (101844958).
(5) (GlcNAc)2 (Man)8 (Asn)1 <=> (GlcNAc)2 (Man)5 (Asn)1. G10694 + 3 H2O <=> G00012 + 3 D-Mannose (R12479, EC 3.2.1.113). Catalysed by mannosyl-oligosaccharide alpha-1,2-mannosidase: Man1a1 (101823733), Man1c1 (101835088), Man1a2 (101839838).

[Keratan sulfate degradation (module M00079, complete in this genome)]
(1) Keratan sulfate <=> (Gal)2 (GlcNAc)2 (S)3. Reaction R07805. No gene is listed for this step.
(2) (Gal)2 (GlcNAc)2 (S)3 <=> (Gal)2 (GlcNAc)2 (S)2. G01945 + H2O <=> G01977 + Sulfate (R07806, EC 3.1.6.4). Catalysed by N-acetylgalactosamine-6-sulfatase: Galns (101843866).
(3) (Gal)2 (GlcNAc)2 (S)2 <=> (Gal)1 (GlcNAc)2 (S)2. G01977 + H2O <=> G13073 + D-Galactose (R07807, EC 3.2.1.23). Catalysed by beta-galactosidase: Glb1 (101834903).
(4) (Gal)1 (GlcNAc)2 (S)2 <=> (Gal)1 (GlcNAc)2 (S)1. G13073 + H2O <=> G13074 + Sulfate (R07808, EC 3.1.6.14). Catalysed by N-acetylglucosamine-6-sulfatase: Gns.
(5) (Gal)1 (GlcNAc)2 (S)1 <=> (Gal)1 (GlcNAc)1 (S)1. G13074 + H2O <=> G01391 + N-Acetyl-D-glucosamine (R07809, EC 3.2.1.52). Catalysed by hexosaminidase: Hexa (101834712), Hexb (101842400).
- Alternative to steps 4-5: (Gal)1 (GlcNAc)2 (S)2 <=> (Gal)1 (GlcNAc)1 (S)1. G13073 + H2O <=> G01391 + N-Acetyl-D-glucosamine 6-sulfate (R07810, EC 3.2.1.52). Catalysed by hexosaminidase: Hexa, Hexb.

[Molybdenum cofactor biosynthesis, GTP => molybdenum cofactor (module M00880, complete in this genome)]
(1) GTP <=> (8S)-3',8-Cyclo-7,8-dihydroguanosine 5'-triphosphate. GTP + S-Adenosyl-L-methionine + Reduced acceptor <=> (8S)-3',8-Cyclo-7,8-dihydroguanosine 5'-triphosphate + 5'-Deoxyadenosine + L-Methionine + Acceptor (R09394, EC 4.1.99.22). Catalysed by GTP 3',8-cyclase / cyclic pyranopterin monophosphate synthase: Mocs1 (101836201).
(2) (8S)-3',8-Cyclo-7,8-dihydroguanosine 5'-triphosphate <=> Precursor Z. (8S)-3',8-Cyclo-7,8-dihydroguanosine 5'-triphosphate + H2O <=> Precursor Z + Diphosphate (R11372, EC 4.6.1.17). Catalysed by GTP 3',8-cyclase / cyclic pyranopterin monophosphate synthase: Mocs1.
(3) Precursor Z <=> Molybdopterin. Precursor Z + 2 Thiocarboxy-[sulfur-carrier protein] <=> Molybdopterin + 2 Sulfur-carrier protein (R09395, EC 2.8.1.12). Catalysed by molybdopterin synthase catalytic subunit: Mocs2 (101835876), 121143293.
(4) Molybdopterin <=> Adenylated molybdopterin. ATP + Molybdopterin <=> Diphosphate + Adenylated molybdopterin (R09726, EC 2.7.7.75). Catalysed by gephyrin: Gphn (101825480).
(5) Adenylated molybdopterin <=> Molybdoenzyme molybdenum cofactor. Adenylated molybdopterin + Molybdate <=> Molybdoenzyme molybdenum cofactor + AMP + H2O (R09735, EC 2.10.1.1). Catalysed by gephyrin: Gphn.

[Guanine ribonucleotide degradation, GMP => Urate (module M00959, complete in this genome)]
(1) GMP <=> Guanosine. GMP + H2O <=> Guanosine + Orthophosphate (R01227, EC 3.1.3.5). Catalysed by 5'-nucleotidase: Nt5c, Nt5m, 101835181, Nt5c1a, Nt5c2; 5'-nucleotidase: Nt5e.
(2) Guanosine <=> Guanine. Guanosine + Orthophosphate <=> Guanine + alpha-D-Ribose 1-phosphate (R02147, EC 2.4.2.1). Catalysed by purine-nucleoside phosphorylase: Pnp; purine-nucleoside/S-methyl-5'-thioadenosine phosphorylase / adenosine deaminase: Lacc1.
(3) Guanine <=> Xanthine. Guanine + H2O <=> Xanthine + Ammonia (R01676, EC 3.5.4.3). Catalysed by guanine deaminase: Gda (101844770).
(4) Xanthine <=> Urate. Reaction R02103 (Xdh), as in step 7 of module M00958. Alternatively: Reaction R02107 (Xdh), as in step 7 of module M00958.

[Thyroid hormone biosynthesis, tyrosine => triiodothyronine/thyroxine (module M00043, complete in this genome)]
(1) L-Tyrosine <=> 3-Iodo-L-tyrosine. Hydroiodic acid + 3-Iodo-L-tyrosine <=> Iodine + L-Tyrosine (R03539, EC 1.11.1.8). Catalysed by thyroid peroxidase: Tpo (101838356).
(2) 3-Iodo-L-tyrosine <=> 3,5-Diiodo-L-tyrosine. Hydroiodic acid + 3,5-Diiodo-L-tyrosine <=> 3-Iodo-L-tyrosine + Iodine (R03973, EC 1.11.1.8). Catalysed by thyroid peroxidase: Tpo.
(3) 3,5-Diiodo-L-tyrosine <=> Triiodothyronine. 3-Iodo-L-tyrosine + 3,5-Diiodo-L-tyrosine + Hydrogen peroxide <=> Triiodothyronine + Dehydroalanine + 2 H2O (R03953, EC 1.11.1.8). Catalysed by thyroid peroxidase: Tpo.
(4) From the product of step 2: 3,5-Diiodo-L-tyrosine <=> Thyroxine. 2 3,5-Diiodo-L-tyrosine + Hydrogen peroxide <=> Thyroxine + Dehydroalanine + 2 H2O (R03208, EC 1.11.1.8). Catalysed by thyroid peroxidase: Tpo.

[Methionine degradation (module M00035, complete in this genome)]
(1) L-Methionine <=> S-Adenosyl-L-methionine. Reaction R00177 (Mat2a, Mat2b, Mat1a), as in step 1 of module M00034.
(2) S-Adenosyl-L-methionine <=> S-Adenosyl-L-homocysteine. S-Adenosyl-L-methionine + DNA cytosine <=> S-Adenosyl-L-homocysteine + 5-Methylcytosine in DNA (R04858, EC 2.1.1.37). Catalysed by DNA (cytosine-5)-methyltransferase 1: Dnmt1 (101843957); DNA (cytosine-5)-methyltransferase 3: Dnmt3a (101823043).
(3) S-Adenosyl-L-homocysteine <=> L-Homocysteine. S-Adenosyl-L-homocysteine + H2O <=> Adenosine + L-Homocysteine (R00192, EC 3.13.2.1). Catalysed by adenosylhomocysteinase: Ahcy (101822892), Ahcyl1 (101825939), Ahcyl2 (101840471).
(4) L-Serine + L-Homocysteine <=> L-Cystathionine. L-Serine + L-Homocysteine <=> L-Cystathionine + H2O (R01290, EC 4.2.1.22). Catalysed by cystathionine beta-synthase: Cbs (101827489).

[Adenine ribonucleotide biosynthesis, IMP => ADP,ATP (module M00049, complete in this genome)]
(1) IMP <=> N6-(1,2-Dicarboxyethyl)-AMP. GTP + IMP + L-Aspartate <=> GDP + Orthophosphate + N6-(1,2-Dicarboxyethyl)-AMP (R01135, EC 6.3.4.4). Catalysed by adenylosuccinate synthase: Adss1 (101826604), Adss2 (101838680).
(2) N6-(1,2-Dicarboxyethyl)-AMP <=> AMP. N6-(1,2-Dicarboxyethyl)-AMP <=> Fumarate + AMP (R01083, EC 4.3.2.2). Catalysed by adenylosuccinate lyase: Adsl.
(3) AMP => ADP. ATP + AMP <=> 2 ADP (R00127, EC 2.7.4.3). Catalysed by adenylate kinase: 101822414, Ak4 (101822716), 101826211, Ak5 (101832830), Ak1 (101833474), Ak7 (101833996), Ak8 (101838279), Ak2 (101844211); adenylate kinase: Ak6 (102314690); adenylate/nucleoside-diphosphate kinase: Ak9. Alternatively: Nucleoside triphosphate + AMP <=> NDP + ADP (R00333, EC 2.7.4.10). Catalysed by nucleoside-triphosphate--adenylate kinase: Ak3 (101832497).
(4) ADP <=> ATP. ATP + NDP <=> ADP + Nucleoside triphosphate (R00331, EC 2.7.4.6). Catalysed by nucleoside-diphosphate kinase: Nme3, Nme6, Nme4, Nme7, 101838863, 106021590; adenylate/nucleoside-diphosphate kinase: Ak9.

[Inositol phosphate metabolism, PI=> PIP2 => Ins(1,4,5)P3 => Ins(1,3,4,5)P4 (module M00130, complete in this genome)]
(1) 1-Phosphatidyl-D-myo-inositol <=> 1-Phosphatidyl-1D-myo-inositol 4-phosphate. ATP + 1-Phosphatidyl-D-myo-inositol <=> ADP + 1-Phosphatidyl-1D-myo-inositol 4-phosphate (R03361, EC 2.7.1.67). Catalysed by phosphatidylinositol 4-kinase A: Pi4ka (101823835); phosphatidylinositol 4-kinase type 2: Pi4k2a (101823324), Pi4k2b (101843846); phosphatidylinositol 4-kinase B: Pi4kb (101832833).
(2) 1-Phosphatidyl-1D-myo-inositol 4-phosphate <=> 1-Phosphatidyl-D-myo-inositol 4,5-bisphosphate. ATP + 1-Phosphatidyl-1D-myo-inositol 4-phosphate <=> ADP + 1-Phosphatidyl-D-myo-inositol 4,5-bisphosphate (R03469, EC 2.7.1.68). Catalysed by 1-phosphatidylinositol-4-phosphate 5-kinase: Pip5k1b (101829744), Pip5k1c (101836144), Pip5k1a (106022343); phosphatidylinositol-4-phosphate 5-kinase-like protein 1: Pip5kl1 (121136051), 121138360.
